SRR9275443.asm1 (Gibbons-Lab/2021_microbiome_course_data): Murein Recycling
Organism: an organism or community that the file does not name
13 reactions and 8 genes.
The model file names no subsystems; reactions are grouped by the subsystem or pathway that their identifiers have in BiGG, VMH, KEGG or MetaCyc, so a group may be only a fragment of its pathway.

reaction | equation | compartment | EC | gene rule | PMID
N-acetylglucosamine kinase | N-Acetyl-D-glucosamine + ATP => N-Acetyl-D-glucosamine 6-phosphate + ADP + H+ | cytosol | 2.7.1.59 | - | -
D-alanine-D-alanine dipeptidase | D-Alanyl-D-alanine + H2O => 2 D-Alanine | cytosol | 3.4.13.22 | k141_66_5 | -
L-alanyl-gamma-L-glutamate peptidase | L-alanine-L-glutamate + H2O => L-Alanine + L-Glutamate | cytosol | 3.4.13.18 | - | -
Murein D,D-endopeptidase (murein3px4p) (periplasm) | H2O + Two disacharide linked murein units, tripeptide crosslinked tetrapeptide (A2pm->D-ala) (middle of chain) => Two linked disacharide tetrapeptide and tripeptide murein units (uncrosslinked, middle of chain) | periplasm | - | - | -
Murein lytic transglycosylase (murein4p3p) (periplasm) | Two linked disacharide tetrapeptide and tripeptide murein units (uncrosslinked, middle of chain) => N-Acetyl-D-glucosamine(anhydrous)N-Acetylmuramyl-tripeptide + N-Acetyl-D-glucosamine(anhydrous)N-Acetylmuramyl-tetrapeptide | periplasm | - | - | -
N-Acetyl-D-glucosamine(anhydrous)N-Acetylmuramyl-tripeptide amidase (periplasm) | N-Acetyl-D-glucosamine(anhydrous)N-Acetylmuramyl-tripeptide + H2O => L-alanine-D-glutamate-meso-2,6-diaminoheptanedioate + N-Acetyl-D-glucosamine(anhydrous)N-Acetylmuramic acid | periplasm | - | - | -
Tripeptide (LalaDgluMdap) transport via ABC system (periplasm) | L-alanine-D-glutamate-meso-2,6-diaminoheptanedioate [periplasm] + ATP [cytosol] + H2O [cytosol] => L-alanine-D-glutamate-meso-2,6-diaminoheptanedioate [cytosol] + ADP [cytosol] + H+ [cytosol] + Phosphate [cytosol] | several | - | k141_28_50 or (k141_28_50 and k141_28_88 and k141_34_5) or (k141_28_50 and k141_34_5 and k141_62_50) or (k141_28_50 and k141_62_49 and k141_62_50) or (k141_34_5 and k141_62_50 and k141_62_53) | -
UDP-N-acetylmuramate:L-alanyl-gamma-D-glutamyl-meso-diaminopimelate ligase | L-alanine-D-glutamate-meso-2,6-diaminoheptanedioate + ATP + UDP-N-acetylmuramate => ADP + H+ + Phosphate + UDP-N-acetylmuramoyl-L-alanyl-D-gamma-glutamyl-meso-2,6-diaminopimelate | cytosol | - | k141_28_34 | -
N-Acetyl-D-glucosamine(anhydrous)N-Acetylmuramyl-tetrapeptide amidase (periplasm) | N-Acetyl-D-glucosamine(anhydrous)N-Acetylmuramyl-tetrapeptide + H2O => L-alanine-D-glutamate-meso-2,6-diaminoheptanedioate-D-alanine + N-Acetyl-D-glucosamine(anhydrous)N-Acetylmuramic acid | periplasm | - | - | -
Tetrapeptide (LalaDgluMdapDala) transport via ABC system (periplasm) | L-alanine-D-glutamate-meso-2,6-diaminoheptanedioate-D-alanine [periplasm] + ATP [cytosol] + H2O [cytosol] => L-alanine-D-glutamate-meso-2,6-diaminoheptanedioate-D-alanine [cytosol] + ADP [cytosol] + H+ [cytosol] + Phosphate [cytosol] | several | - | k141_28_50 or (k141_28_50 and k141_62_50) or (k141_28_50 and k141_28_88 and k141_62_49) or (k141_28_50 and k141_62_49 and k141_62_50) or (k141_62_49 and k141_62_50 and k141_62_53) | -
UDP-N-acetylmuramate:L-alanyl-gamma-D-glutamyl-meso-diaminopimelate-D-alanine ligase | L-alanine-D-glutamate-meso-2,6-diaminoheptanedioate-D-alanine + ATP + UDP-N-acetylmuramate => ADP + H+ + Phosphate + UDP-N-acetylmuramoyl-L-alanyl-D-gamma-glutamyl-meso-2,6-diaminopimelate-D-alanine | cytosol | - | k141_28_34 | -
UDP-N-acetylmuramoyl-L-alanyl-D-gamma-glutamyl-meso-2,6-diaminopimelate-D-alanine L,D-carboxypeptidase | H2O + UDP-N-acetylmuramoyl-L-alanyl-D-gamma-glutamyl-meso-2,6-diaminopimelate-D-alanine => D-Alanine + UDP-N-acetylmuramoyl-L-alanyl-D-gamma-glutamyl-meso-2,6-diaminopimelate | cytosol | - | - | -
Murein L,D-endopeptidase (murein5px3p) (periplasm) | H2O + Two disacharide linked murein units, pentapeptide corsslinked tripeptide (A2pm->A2pm) (middle of chain) => Two linked disacharide pentapeptide and tripeptide murein units (uncrosslinked, middle of chain) | periplasm | - | - | -